One subsystem of Path2Models BMID000000142150, a genome-scale metabolic model of Deinococcus peraridilitoris (strain DSM 19664 / LMG 22246 / CIP 109416 / KR-200): 7 reactions and 7 genes.
The model assigns no subsystems; reactions are grouped by the KEGG pathway of their KEGG reaction, so a group may be only a fragment of its pathway. Arrows are two-way because the pipeline did not curate directions.

1. 5,6-Dihydrouracil amidohydrolase, EC 3.5.2.2
   H2O + 5,6-dihydrouracil ⇌ H(+) + N-carbamoyl-beta-alaninate  (intracellular)
   Genes: Deipe_2278

2. 3-Hydroxypropionyl-CoA hydro-lyase, EC 4.2.1.116, 4.2.1.17
   H2O + acryloyl-CoA(4-) ⇌ 3-hydroxypropanoyl-CoA(4-)  (intracellular)
   Genes: Deipe_2597 or Deipe_3243

3. (R)-Pantoate:beta-alanine ligase (AMP-forming), EC 6.3.2.1
   H(+) + diphosphate(3-) + AMP + (R)-pantothenate ⇌ beta-alanine zwitterion + ATP + (R)-pantoate  (intracellular)
   Genes: Deipe_2843

4. beta-alanine:2-oxoglutarate aminotransferase, EC 2.6.1.19, 2.6.1.55
   3-oxopropanoate + L-glutamate ⇌ beta-alanine zwitterion + 2-oxoglutarate  (intracellular)
   Genes: Deipe_2285 or Deipe_3653

5. L-Alanine:3-oxopropanoate aminotransferase, EC 2.6.1.18
   3-oxopropanoate + L-alanine zwitterion ⇌ beta-alanine zwitterion + pyruvate  (intracellular)
   Genes: Deipe_2285 or Deipe_3653

6. 3-Oxopropanoate:NAD+ oxidoreductase (decarboxylating, CoA-acetylating), EC 1.2.1.-, 1.2.1.18, 1.2.1.27
   CoA + 3-oxopropanoate + NAD(+) ⇌ NADH(2-) + CO(2) + acetyl-CoA(4-)  (intracellular)
   Genes: Deipe_2286

7. 3-Oxopropanoate:NADP+ oxidoreductase (decarboxylating, CoA-acetylating), EC 1.2.1.-, 1.2.1.18
   CO(2) + acetyl-CoA(4-) + NADPH ⇌ CoA + 3-oxopropanoate + NADP(+)  (intracellular)
   Genes: Deipe_2286

Genes: Deipe_2278, Deipe_2597, Deipe_3243, Deipe_2286, Deipe_2285, Deipe_3653, Deipe_2843

Subsystem: beta-Alanine metabolism